One subsystem of Path2Models BMID000000140292, a genome-scale metabolic model of Monodelphis domestica: 6 reactions and 6 genes.
The model assigns no subsystems; reactions are grouped by the KEGG pathway of their KEGG reaction, so a group may be only a fragment of its pathway. Arrows are two-way because the pipeline did not curate directions.

- H(+) + 3'-phosphoadenosine-5'-phosphosulfate + ADP ⇌ adenosine 5'-phosphosulfate + ATP in the intracellular. ATP:adenylylsulfate 3'-phosphotransferase (EC 2.7.1.25), encoded by PAPSS1 or PAPSS2 or BPNT1 or BPNT2.
- H(+) + ATP + sulfate ⇌ diphosphate(3-) + adenosine 5'-phosphosulfate in the intracellular. ATP:sulfate adenylyltransferase (EC 2.7.7.4), encoded by PAPSS1 or PAPSS2.
- H2O + 3'-phosphoadenosine-5'-phosphosulfate ⇌ adenosine 5'-phosphosulfate + phosphate in the intracellular. 3'-Phospho-5'-adenylyl sulfate 3'-phosphohydrolase (EC 3.1.3.7), encoded by BPNT1 or BPNT2 or PAPSS1 or PAPSS2.
- H(+) + sulfate + ADP ⇌ adenosine 5'-phosphosulfate + phosphate in the intracellular. ADP:sulfate adenylyltransferase (EC 2.7.7.5), encoded by PAPSS1 or PAPSS2.
- H2O + adenosine 5'-phosphosulfate ⇌ 2 H(+) + AMP + sulfate in the intracellular. Adenylylsulfate sulfohydrolase (EC 3.6.2.1), encoded by PAPSS1 or PAPSS2.
- H2O + 3'-phosphoadenosine-5'-phosphosulfate ⇌ 2 H(+) + adenosine 3',5'-bisphosphate + sulfate in the intracellular. 3'-phosphoadenylyl-sulfate sulfohydrolase (EC 2.8.2.-, 3.6.1.9, 3.6.2.2), encoded by ENPP3 or ENPP1.

Genes: PAPSS1, PAPSS2, BPNT1, BPNT2, ENPP3, ENPP1

Subsystem: Sulfur metabolism